A KEGG organism pathway
Organism: Photorhabdus laumondii subsp. laumondii DSPV002N (Prokaryotes > Bacteria > Enterobacteria > Photorhabdus)
Projected from a reference pathway through KEGG orthologs, so not all of it need apply to this organism.

Reaction sequence 1:
1. L-Aspartate => Iminoaspartate. L-Aspartate + Oxygen <=> Iminoaspartate + Hydrogen peroxide (R00481, EC 1.4.3.16). Catalysed by L-aspartate oxidase: A4R40_16690.
2. Iminoaspartate => Quinolinate. Quinolinate + 2 H2O + Orthophosphate <=> Iminoaspartate + Glycerone phosphate (R04292, EC 2.5.1.72). Catalysed by quinolinate synthase: A4R40_07465.
3. Quinolinate => Nicotinate D-ribonucleotide. Nicotinate D-ribonucleotide + Diphosphate + CO2 <=> Quinolinate + 5-Phospho-alpha-D-ribose 1-diphosphate (R03348, EC 2.4.2.19). Catalysed by nicotinate-nucleotide pyrophosphorylase (carboxylating): A4R40_18060.
4. Nicotinate D-ribonucleotide <=> Deamino-NAD+. ATP + Nicotinate D-ribonucleotide <=> Diphosphate + Deamino-NAD+ (R03005, EC 2.7.7.1, 2.7.7.18). Catalysed by nicotinate-nucleotide adenylyltransferase: A4R40_06470; HTH-type transcriptional regulator, transcriptional repressor of NAD biosynthesis genes: A4R40_02740.
5. Deamino-NAD+ => NAD+. ATP + Deamino-NAD+ + L-Glutamine + H2O <=> AMP + Diphosphate + NAD+ + L-Glutamate (R00257, EC 6.3.5.1). Catalysed by NAD+ synthase (glutamine-hydrolysing): A4R40_16520.

Further reactions:
Succinate semialdehyde => Succinate. Succinate semialdehyde + NAD+ + H2O <=> Succinate + NADH + H+ (R00713, EC 1.2.1.16). Catalysed by succinate-semialdehyde dehydrogenase / glutarate-semialdehyde dehydrogenase: gabD (A4R40_04920).
Succinate semialdehyde => Succinate. Succinate semialdehyde + NADP+ + H2O <=> Succinate + NADPH + H+ (R00714, EC 1.2.1.16, 1.2.1.79). Catalysed by succinate-semialdehyde dehydrogenase / glutarate-semialdehyde dehydrogenase: gabD.
Nicotinate D-ribonucleotide <=> Nicotinate. Nicotinate D-ribonucleotide + Diphosphate + ADP + Orthophosphate <=> Nicotinate + 5-Phospho-alpha-D-ribose 1-diphosphate + ATP + H2O + H+ (R01724, EC 6.3.4.21). Catalysed by nicotinate phosphoribosyltransferase: A4R40_08845.
Nicotinate D-ribonucleotide => Nicotinate D-ribonucleoside. Nicotinate D-ribonucleotide + H2O <=> Nicotinate D-ribonucleoside + Orthophosphate (R03346, EC 3.1.3.5). Catalysed by 5'/3'-nucleotidase: surE (A4R40_03580); 5'-nucleotidase / UDP-sugar diphosphatase: ushA (A4R40_19045).
Nicotinate D-ribonucleoside <=> Nicotinate. Nicotinate D-ribonucleoside + Orthophosphate <=> Nicotinate + alpha-D-Ribose 1-phosphate + H+ (R02295, EC 2.4.2.1). Catalysed by purine-nucleoside phosphorylase: deoD (A4R40_02590).
Deamino-NAD+ => Nicotinate D-ribonucleotide. Deamino-NAD+ + H2O <=> AMP + Nicotinate D-ribonucleotide (R03004, EC 3.6.1.22, 3.6.1.9). Catalysed by NAD+ diphosphatase: nudC (A4R40_02395); nucleoside triphosphate diphosphatase: mazG (A4R40_04550).
Nicotinamide => Nicotinate. Nicotinamide + H2O <=> Nicotinate + Ammonia (R01268, EC 3.5.1.19). Catalysed by nicotinamidase/pyrazinamidase: A4R40_12700.
NAD+ => Nicotinamide D-ribonucleotide. NAD+ + H2O <=> AMP + Nicotinamide D-ribonucleotide (R00103, EC 3.6.1.22, 3.6.1.9). Catalysed by NAD+ diphosphatase: nudC; nucleoside triphosphate diphosphatase: mazG.
Nicotinamide D-ribonucleotide <=> NAD+. ATP + Nicotinamide D-ribonucleotide <=> Diphosphate + NAD+ (R00137, EC 2.7.7.1, 2.7.7.18). Catalysed by nicotinate-nucleotide adenylyltransferase: A4R40_06470; HTH-type transcriptional regulator, transcriptional repressor of NAD biosynthesis genes: A4R40_02740.
NAD+ => NADP+. ATP + NAD+ <=> ADP + NADP+ (R00104, EC 2.7.1.23). Catalysed by NAD+ kinase: ppnK (A4R40_16820).
NAD+ <=> NADP+. NADPH + NAD+ <=> NADP+ + NADH (R00112, EC 1.6.1.1). Catalysed by NAD(P) transhydrogenase: A4R40_23590.
NAD+ => Nicotinamide. NAD+ + Histone N6-acetyl-L-lysine + H2O <=> Nicotinamide + Histone-L-lysine + O-Acetyl-ADP-ribose + H+ (R10633, EC 2.3.1.286). Catalysed by NAD-dependent protein deacetylase/lipoamidase: A4R40_14015.
NAD+ => Nicotinamide. NAD+ + Protein N6-acetyl-L-lysine + H2O <=> Nicotinamide + Protein lysine + O-Acetyl-ADP-ribose + H+ (R10634, EC 2.3.1.286). Catalysed by NAD-dependent protein deacetylase/lipoamidase: A4R40_14015.
NAD+ <=> NADP+. NADPH + NAD+ + H+ <=> NADP+ + NADH + H+ (R13176, EC 7.1.1.1). Catalysed by proton-translocating NAD(P)+ transhydrogenase subunit alpha: pntA (A4R40_10865); proton-translocating NAD(P)+ transhydrogenase subunit beta: pntB (A4R40_10870).
Nicotinamide D-ribonucleotide => Nicotinate D-ribonucleotide. Nicotinamide D-ribonucleotide + H2O <=> Nicotinate D-ribonucleotide + Ammonia (R02322, EC 3.5.1.42). Catalysed by nicotinamide-nucleotide amidase: A4R40_06165.
Nicotinamide D-ribonucleotide => Nicotinamide-beta-riboside. Nicotinamide D-ribonucleotide + H2O <=> Nicotinamide-beta-riboside + Orthophosphate (R02323, EC 3.1.3.5). Catalysed by 5'/3'-nucleotidase: surE; 5'-nucleotidase / UDP-sugar diphosphatase: ushA.
Nicotinamide-beta-riboside <=> Nicotinamide. Nicotinamide-beta-riboside + Orthophosphate <=> Nicotinamide + alpha-D-Ribose 1-phosphate (R02294, EC 2.4.2.1). Catalysed by purine-nucleoside phosphorylase: deoD.
Nicotinamide-beta-riboside => Nicotinamide D-ribonucleotide. ATP + Nicotinamide-beta-riboside <=> ADP + Nicotinamide D-ribonucleotide (R02324, EC 2.7.1.22). Catalysed by HTH-type transcriptional regulator, transcriptional repressor of NAD biosynthesis genes: A4R40_02740.

Compounds on the reference map, across all species:
NAD+; NADP+; Pyruvate; Succinate; L-Aspartate; Glycerone phosphate; Fumarate; Nicotinamide; Propanoate; Succinate semialdehyde; Nicotinate; 4-Aminobutanoate; Nicotinamide D-ribonucleotide; Nicotine; Deamino-NAD+; 2,3-Dimethylmaleate; 6-Hydroxynicotinate; (S)-6-Hydroxynicotine; 2,5-Dihydroxypyridine; Nicotinate D-ribonucleotide; 6-Hydroxypseudooxynicotine; Maleic acid; Maleamate; Methylitaconate; 1-Methylnicotinamide; 2-Methyleneglutarate; (R)-6-Hydroxynicotine; 2,6-Dihydroxypyridine; Nicotinamide-beta-riboside; 2,3,6-Trihydroxypyridine; (2R,3S)-2,3-Dimethylmalate; Quinolinate; 6-Oxo-1,4,5,6-tetrahydronicotinate; Nicotinurate; Iminoaspartate; Nicotinate D-ribonucleoside; N1-Methyl-2-pyridone-5-carboxamide; N1-Methyl-4-pyridone-5-carboxamide; 1-Methylpyrrolinium; 2,6-Dihydroxynicotinate; 2,6-Dihydroxypseudooxynicotine; 4-Methylaminobutyrate; 2,6-Dihydroxy-N-methylmyosmine; Blue pigment; 2-Formylglutarate; (R)-Nicotine; (S)-2-(Hydroxymethyl)glutarate; N-Formylmaleamic acid; 4-Oxo-1-(3-pyridyl)-1-butanone; 3-Succinoylpyridine; 6-Hydroxy-3-succinoylpyridine; Pseudooxynicotine; 3,3'-Bipyridine-2,2',5,5',6,6'-hexol; 5-(N-Methyl-4,5-dihydro-1H-pyrrol-2-yl)pyridin-2-ol; N-Methylmyosmine

This pathway is Nicotinate and nicotinamide metabolism - Photorhabdus laumondii subsp. laumondii DSPV002N.
KEGG pathway plum00760
Class: Metabolism > Metabolism of cofactors and vitamins

Modules complete in this genome:
NAD biosynthesis, aspartate => quinolinate => NAD (M00115)

Related pathways:
Citrate cycle (TCA cycle); Alanine, aspartate and glutamate metabolism; Tryptophan metabolism; Pyruvate metabolism; C5-Branched dibasic acid metabolism
